A KEGG organism pathway
Organism: Ralstonia solanacearum UY031 (Prokaryotes > Bacteria > Betaproteobacteria > Ralstonia)
The steps and any description are KEGG's general ones. This genome's genes are matched to them by orthology.
Only part of this genome's gene assignments is listed here.

[Reactions]
- D-Ornithine <=> 5-Amino-2-oxopentanoic acid. D-Ornithine + 2-Oxo acid <=> 5-Amino-2-oxopentanoic acid + D-Amino acid (R02459, EC 2.6.1.21). Catalysed by D-alanine transaminase: dat (RSUY_39150).
- D-Arginine <=> 5-Guanidino-2-oxopentanoate. D-Arginine + 2-Oxo acid <=> 5-Guanidino-2-oxopentanoate + D-Amino acid (R02924, EC 2.6.1.21). Catalysed by D-alanine transaminase: dat.
- L-Alanine <=> D-Alanine (R00401, EC 5.1.1.1). Catalysed by alanine racemase: dadX (RSUY_18070).
- D-Alanine <=> Pyruvate. D-Alanine + 2-Oxoglutarate <=> Pyruvate + D-Glutamate (R01148, EC 2.6.1.21). Catalysed by D-alanine transaminase: dat.
- D-Alanine => D-Alanyl-D-alanine. ATP + 2 D-Alanine <=> ADP + Orthophosphate + D-Alanyl-D-alanine (R01150, EC 6.3.2.4). Catalysed by D-alanine-D-alanine ligase: RSUY_06350.
- D-Alanine <=> Pyruvate. D-Amino acid + Pyruvate <=> 2-Oxo acid + D-Alanine (R01344, EC 2.6.1.21). Catalysed by D-alanine transaminase: dat.
- D-Glutamine => D-Glutamate. D-Glutamine + H2O <=> D-Glutamate + Ammonia (R01579, EC 3.5.1.2). Catalysed by glutaminase: glsA (RSUY_43330).
- L-Glutamate <=> D-Glutamate (R00260, EC 5.1.1.3). Catalysed by glutamate racemase: racE (RSUY_22660).
- D-Phenylalanine => Phenylpyruvate. D-Phenylalanine + H2O + Quinone <=> Phenylpyruvate + Ammonia + Hydroquinone (R01374, EC 1.4.5.1). Catalysed by D-amino-acid dehydrogenase: dadA_1 (RSUY_11930), dadA_2 (RSUY_13450).
- D-Phenylalanine <=> Phenylpyruvate. D-Phenylalanine + 2-Oxoglutarate <=> Phenylpyruvate + D-Glutamate (R01582, EC 2.6.1.21). Catalysed by D-alanine transaminase: dat.
- meso-2,6-Diaminoheptanedioate => L-Lysine. meso-2,6-Diaminoheptanedioate <=> L-Lysine + CO2 (R00451, EC 4.1.1.20). Catalysed by diaminopimelate decarboxylase: lysA_1 (RSUY_04920).
- D-Lysine => 6-Amino-2-oxohexanoate. D-Lysine + 2-Oxo acid <=> 6-Amino-2-oxohexanoate + D-Amino acid (R02851, EC 2.6.1.21). Catalysed by D-alanine transaminase: dat.

Name of this pathway: D-Amino acid metabolism - Ralstonia solanacearum UY031
KEGG pathway rsy00470
Class: Metabolism > Metabolism of other amino acids
